Glyoxylate and dicarboxylate metabolism in Bacillus mycoides CER057
Subsystem of AGORA2 Bacillus mycoides CER057, a genome-scale metabolic model of Bacillus mycoides CER057, version 2.01. It holds 14 reactions and 25 genes.

reaction | equation | compartment | EC | gene rule | PMID
2H3OGL: 2-Hydroxy-3-oxoadipate glyoxylate-lyase (carboxylating) | 2-Hydroxy-3-oxoadipate + CO2 <-> 2-Oxoglutarate + glyoxylate + H+ | cytosol | - | WP_002129652.1 or IEW_RS23105 | -
GLFRDO: glu-L[c]:ferredoxin oxidoreductase (transaminating) | Oxidized ferredoxin + 2 L-glutamate <-> 2-Oxoglutarate + Reduced ferredoxin + L-glutamine | cytosol | 1.4.7.1 | 1053198.3.3454_5.peg | -
GLXO1: Glyoxylate Oxidase | glyoxylate + H2O + NAD+ -> 2 H+ + NADH + oxalate(2-) | cytosol | - | WP_002085816.1 or WP_002126112.1 or IEW_RS05745 or IEW_RS16350 or IEW_RS15970 | -
GLXOR: Glyoxylate:NADP+ oxidoreductase (CoA-oxalylating) | CoA + glyoxylate + NADP+ <-> NADPH + oxalyl-CoA | cytosol | - | WP_002014205.1 or WP_002010447.1 | -
GLXS: Glyoxylate synthase, reversible | CoA + H+ + L-malate <-> Acetyl-CoA + glyoxylate + H2O | cytosol | 2.3.3.9 | 1053198.3.962_44.peg | -
GLYCLTDx: Glycolate dehydrogenase (NAD) | glyoxylate + H+ + NADH -> glycolate + NAD+ | cytosol | 1.1.1.26 | ((IEW_RS06415 or IEW_RS23335) and (IEW_RS23335 or IEW_RS06415)) or (IEW_RS23335 or IEW_RS06415) | -
GLYCTO1: Glycolate oxidase | glycolate + O2 -> glyoxylate + Hydrogen peroxide | cytosol | 1.1.3.15 | WP_002086860.1 or (unknown gene and IEW_RS05800) | -
GLYCLTDy: Glycolate Dehydrogenase (NADP) | glyoxylate + H+ + NADPH -> glycolate + NADP+ | cytosol | 1.1.1.79 | (IEW_RS06415 or IEW_RS23335) and (IEW_RS06415 or IEW_RS23335) | -
3HBCOAOX: (R)-3-Hydroxybutanoyl-CoA:NADP+ oxidoreductase | (R)-3-hydroxybutanoyl-CoA(4-) + NADP+ <-> Acetoacetyl-CoA + H+ + NADPH | cytosol | - | (WP_002126148.1 or IEW_RS05900) or (IEW_RS05900 or WP_002126148.1) | -
FDH: Formate Dehydrogenase | Formate + NAD+ -> CO2 + NADH | cytosol | 1.2.1.2 | (IEW_RS02315 or IEW_RS07560) or (IEW_RS02310 or IEW_RS07575) | -
GCALDL: Glycoaldehyde:CO2 ligase | CO2 + glycolaldehyde -> H+ + 3-hydroxypyruvate | cytosol | 4.1.1.40 | IEW_RS08685 | -
PGLYCP: Phosphoglycolate Phosphatase | 2-phosphonatoglycolate(3-) + H2O -> glycolate + phosphate | cytosol | 3.1.3.18 | WP_002127184.1 or IEW_RS09965 | -
TRSAR: tartronate semialdehyde reductase irreversible | 2-Hydroxy-3-oxopropanoate + H+ + NADH -> D-glycerate + NAD+ | cytosol | - | IEW_RS19105 or IEW_RS19105 | -
TRSARry: tartronate semialdehyde reductase, NADP | 2-Hydroxy-3-oxopropanoate + H+ + NADPH <-> D-glycerate + NADP+ | cytosol | 1.1.1.60 | IEW_RS19105 or IEW_RS19105 | -

Genes: WP_002129652.1, IEW_RS23105, WP_002126148.1, IEW_RS05900, IEW_RS02315, IEW_RS07560, IEW_RS02310, IEW_RS07575, IEW_RS08685, 1053198.3.3454_5.peg, WP_002085816.1, WP_002126112.1, IEW_RS05745, IEW_RS16350, IEW_RS15970, WP_002014205.1, WP_002010447.1, 1053198.3.962_44.peg, IEW_RS06415, IEW_RS23335, WP_002086860.1, IEW_RS05800, WP_002127184.1, IEW_RS09965, IEW_RS19105